Threonine and Lysine Metabolism in Escherichia coli (genome 562.33282)
Subsystem of BiGGr 562_33282, a genome-scale metabolic model of Escherichia coli (genome 562.33282). It holds 19 reactions and 25 genes.
The model file names no subsystems; reactions are grouped by the subsystem or pathway that their identifiers have in BiGG, VMH, KEGG or MetaCyc, so a group may be only a fragment of its pathway.

1. succinyl-diaminopimelate desuccinylase, EC 3.5.1.18
   H2O + N-(3-carboxylatopropionyl)-LL-2,6-diaminopimelate(2-) → (2S,6S)-2,6-diaminopimelic acid dizwitterion + succinate(2-)  (cytosol)
   Genes: MJBJOAOO_01323
   Rhea 22608

2. diaminopimelate epimerase, EC 5.1.1.7
   (2S,6S)-2,6-diaminopimelic acid dizwitterion ⇌ meso-2,6-diaminopimelic acid dizwitterion  (cytosol)
   Genes: MJBJOAOO_04740
   Rhea 15393

3. diaminopimelate decarboxylase, EC 4.1.1.20
   meso-2,6-diaminopimelic acid dizwitterion + hydron → CO2 + L-lysinium(1+)  (cytosol)
   Genes: MJBJOAOO_00931
   Rhea 15101

4. lysine 2,3-aminomutase, EC 5.4.3.2
   L-lysinium(1+) ⇌ (3S)-3,6-diammoniohexanoate  (cytosol)
   Genes: MJBJOAOO_04379
   Rhea 19177

5. lysine decarboxylase, EC 4.1.1.18
   hydron + L-lysinium(1+) → cadaverine(2+) + CO2  (cytosol)
   Genes: MJBJOAOO_03900 or MJBJOAOO_04394
   Rhea 22352

6. homoserine kinase, EC 2.7.1.39
   ATP(4-) + L-homoserine → ADP(3-) + hydron + O-phosphonato-L-homoserine(2-)  (cytosol)
   Genes: MJBJOAOO_04079
   Rhea 13985

7. aspartate kinase, EC 2.7.2.4
   L-aspartate(1-) + ATP(4-) ⇌ 4-phosphonato-L-aspartic acid(2-) + ADP(3-)  (cytosol)
   Genes: MJBJOAOO_04080 or MJBJOAOO_04597 or MJBJOAOO_04502
   Rhea 23776

8. aspartate-semialdehyde dehydrogenase, EC 1.2.1.11
   L-aspartic acid 4-semialdehyde + NADP(3-) + phosphate ⇌ 4-phosphonato-L-aspartic acid(2-) + hydron + NADPH(4-)  (cytosol)
   Genes: MJBJOAOO_00288
   Rhea 24284

9. dihydrodipicolinate reductase (NADPH), EC 1.3.1.26
   (S)-2,3-dihydrodipicolinate(2-) + hydron + NADPH(4-) → NADP(3-) + (S)-2,3,4,5-tetrahydrodipicolinate(2-)  (cytosol)
   Genes: MJBJOAOO_04053

10. homoserine dehydrogenase (NADPH), EC 1.1.1.3
   L-homoserine + NADP(3-) ⇌ L-aspartic acid 4-semialdehyde + hydron + NADPH(4-)  (cytosol)
   Genes: MJBJOAOO_04597 or MJBJOAOO_04080
   Rhea 15761

11. dihydrodipicolinate synthase
   L-aspartic acid 4-semialdehyde + pyruvate → (S)-2,3-dihydrodipicolinate(2-) + 2 H2O + hydron  (cytosol)
   Genes: MJBJOAOO_01313
   Rhea 14845

12. L-allo-threonine dehydrogenase, EC 1.1.1.381
   L-allothreonine zwitterion + NADP(3-) ⇌ L-2-amino-3-oxobutanoic acid + hydron + NADPH(4-)  (cytosol)
   Genes: MJBJOAOO_02599
   Rhea 30055

13. L-2-amino-3-oxobutanoate decarboxylation (spontaneous), EC 1.1.1.381
   L-2-amino-3-oxobutanoic acid + hydron → ammonioacetone + CO2  (cytosol)
   Genes: none (spontaneous)
   Rhea 25653

14. aminopropanol dehydrogenase reversible, EC 1.1.1.75, 2.3.1.37
   ammonioacetone + hydron + NADH(2-) ⇌ (2R)-2-hydroxypropylammonium + NAD(1-)  (cytosol)
   Genes: MJBJOAOO_04592
   Rhea 16517

15. tetrahydrodipicolinate succinylase, EC 2.3.1.117
   H2O + succinyl-CoA(5-) + (S)-2,3,4,5-tetrahydrodipicolinate(2-) → coenzyme A(4-) + L-2-succinylamino-6-oxoheptanedioate(3-)  (cytosol)
   Genes: MJBJOAOO_03921
   Rhea 17325

16. succinyldiaminopimelate transaminase, EC 2.6.1.17
   2-oxoglutarate(2-) + N-(3-carboxylatopropionyl)-LL-2,6-diaminopimelate(2-) ⇌ L-glutamate(1-) + L-2-succinylamino-6-oxoheptanedioate(3-)  (cytosol)
   Genes: MJBJOAOO_00365 or MJBJOAOO_02381 or MJBJOAOO_02840 or MJBJOAOO_01109 or MJBJOAOO_01935
   Rhea 11960

17. phospho-L-threonine phosphatase (periplasmic), EC 3.1.3
   H2O + O-phosphonato-L-threonine(2-) → phosphate + L-threonine zwitterion  (periplasm)
   Genes: MJBJOAOO_04467 or MJBJOAOO_03714
   Rhea 30579

18. L-allo-Threonine Aldolase
   L-allothreonine zwitterion → acetaldehyde + glycine  (cytosol)
   Genes: MJBJOAOO_01188 or MJBJOAOO_01898
   Rhea 26209

19. Threonine aldolase, EC 4.1.2.48, 4.1.2.5
   L-threonine zwitterion → acetaldehyde + glycine  (cytosol)
   Genes: MJBJOAOO_01188 or MJBJOAOO_01898
   Rhea 19625